One subsystem of blankName (saracardoso/Metabolic_Models), a genome-scale metabolic model of Homo sapiens: 29 reactions and 29 genes.

1. MAR04351, EC 5.3.1.6
   ribose-5-phosphate <-> ribulose-5-phosphate  (endoplasmic reticulum)
   Genes: RPIA
   Evidence: PMID 14690456, 14988808, 15234337, 2843500

2. MAR04354, EC 5.4.2.2, 5.4.2.7
   ribose-1-phosphate <-> ribose-5-phosphate  (cytosol)
   Genes: PGM1 or PGM2
   Evidence: PMID 14953458, 3023765, 5769188, 8050998

3. MAR04052, EC 2.7.6.1
   ATP + ribose-5-phosphate -> AMP + H+ + PRPP  (cytosol)
   Genes: PRPS2 or PRPS1 or PRPS1L1
   Evidence: PMID 11101685, 7572345

4. MAR04350, EC 2.7.1.15
   ADP + H+ + ribose-5-phosphate <-> ATP + ribose  (cytosol)
   Genes: BABAM2 or RBKS
   Evidence: PMID 13295274, 17618002

5. MAR04841, EC 1.2.1.5
   H+ + NADH + ribose <-> NAD+ + ribitol  (cytosol)
   Genes: ALDH3B1 or ALDH3A1 or ALDH3B2 or ALDH1A3
   Evidence: PMID 15234337

6. MAR04352, EC 5.3.1.6
   ribose-5-phosphate <-> ribulose-5-phosphate  (cytosol)
   Genes: RPIA
   Evidence: PMID 14690456, 14988808, 15234337, 2843500

7. MAR04477, EC 5.1.3.1
   D-xylulose-5-phosphate <-> ribulose-5-phosphate  (cytosol)
   Genes: RPE or RPEL1
   Evidence: PMID 15234337, 234468, 2843500

8. Ribulose 5-Phosphate 3-Epimerase, EC 5.1.3.1
   2 ribulose-5-phosphate <-> 2 D-xylulose-5-phosphate  (cytosol)
   Genes: RPE
   Evidence: PMID 4382012, 13575411

9. MAR04404, EC 2.2.1.1
   D-xylulose-5-phosphate + erythrose-4-phosphate -> fructose-6-phosphate + GAP  (cytosol)
   Genes: TKTL1 or TKTL2 or TKT
   Evidence: PMID 234468, 2495942, 2843500, 3089282, 5141430, 7115375, 7154948, 9924800 Closed in the default model.

10. MAR04565, EC 2.2.1.2
   GAP + sedoheptulose-7-phosphate <-> erythrose-4-phosphate + fructose-6-phosphate  (cytosol)
   Genes: TALDO1
   Evidence: PMID 8549825

11. MAR04398, EC 4.1.2.4
   2-deoxy-D-ribose-5-phosphate <-> acetaldehyde + GAP  (cytosol)
   Genes: DERA
   Evidence: PMID 4989681, 9226884

12. MAR04501, EC 2.2.1.1
   D-xylulose-5-phosphate + ribose-5-phosphate -> GAP + sedoheptulose-7-phosphate  (cytosol)
   Genes: TKTL1 or TKTL2 or TKT
   Evidence: PMID 13385248, 2495942 Closed in the default model.

13. MAR04567, EC 2.7.1.11
   ADP + H+ + sedoheptulose-1,7-bisphosphate <-> ATP + sedoheptulose-7-phosphate  (cytosol)
   Genes: PFKP or PFKL or PFKM
   Evidence: PMID 4084320, 4272358

14. MAR04568, EC 2.7.1.11
   H+ + sedoheptulose-1,7-bisphosphate + UDP <-> sedoheptulose-7-phosphate + UTP  (cytosol)
   Genes: PFKP or PFKL or PFKM
   Evidence: PMID 11945275

15. MAR04710, EC 5.4.2.7
   2-deoxy-D-ribose-1-phosphate <-> 2-deoxy-D-ribose-5-phosphate  (cytosol)
   Genes: PGM2 or ST20
   Evidence: PMID 3023765

16. MAR08074, EC 2.7.1.15
   ATP + deoxyribose -> 2-deoxy-D-ribose-5-phosphate + ADP + H+  (cytosol)
   Genes: BABAM2 or RBKS

17. L-Arabinitol 4-Dehydrogenase, EC 3.1.1.4
   NAD+ + D-Arabitol <-> H+ + L-xylulose + NADH  (cytosol)
   Evidence: PMID 16435225

18. Hydrolysis of Glycylphenylalanine
   H2O + Glycyl-Phenylalanine -> glycine + phenylalanine  (cytosol) Closed in the default model.

19. MAR04304, EC 1.1.1.49
   glucose-6-phosphate + NADP+ -> glucono-1,5-lactone-6-phosphate + H+ + NADPH  (endoplasmic reticulum)
   Genes: G6PD
   Evidence: PMID 15774558, 16756494, 2753047, 4169027

20. MAR04623, EC 3.1.1.31
   glucono-1,5-lactone-6-phosphate + H2O -> 6-phospho-D-gluconate + H+  (endoplasmic reticulum)
   Genes: H6PD or PGLS
   Evidence: PMID 3858849, 3932573, 6852020, 971315

21. MAR04473, EC 1.1.1.44
   6-phospho-D-gluconate + NADP+ -> CO2 + NADPH + ribulose-5-phosphate  (endoplasmic reticulum)
   Genes: PGD
   Evidence: PMID 12398160, 1504088, 15558954, 16756494, 2753047, 3943305, 6212636, 7194116, 7225115, 7623792

22. MAR08653, EC 3.1.1.31
   glucono-1,5-lactone-6-phosphate + H+ + NADH <-> glucose-6-phosphate + NAD+  (endoplasmic reticulum)
   Genes: H6PD or PGLS

23. MAR04306, EC 1.1.1.49
   glucono-1,5-lactone-6-phosphate + H+ + NADPH <-> glucose-6-phosphate + NADP+  (cytosol)
   Genes: G6PD
   Evidence: PMID 15774558, 16756494, 2753047, 4169027

24. Glucose 6-Phosphate Dehydrogenase
   3 glucose-6-phosphate + 3 NADP+ -> 3 glucono-1,5-lactone-6-phosphate + 3 H+ + 3 NADPH  (cytosol)
   Genes: G6PD
   Evidence: PMID 4382012, 13575411

25. MAR04625, EC 3.1.1.31
   glucono-1,5-lactone-6-phosphate + H2O -> 6-phospho-D-gluconate + H+  (cytosol)
   Genes: H6PD or PGLS
   Evidence: PMID 3858849, 3932573, 6852020, 971315

26. MAR04474, EC 1.1.1.44
   6-phospho-D-gluconate + NADP+ -> CO2 + NADPH + ribulose-5-phosphate  (cytosol)
   Genes: PGD
   Evidence: PMID 12398160, 1504088, 15558954, 16756494, 2753047, 3943305, 6212636, 7194116, 7225115, 7623792

27. MAR04476, EC 2.3.1.57
   6-phospho-D-gluconate + ADP + H+ <-> ATP + D-gluconic acid  (cytosol)
   Genes: SAT1 or SAT2
   Evidence: PMID 10978316

28. Phosphogluconate Dehydrogenase, EC 1.1.1.44
   3 6-phospho-D-gluconate + 3 NADP+ -> 3 CO2 + 3 NADPH + 3 ribulose-5-phosphate  (cytosol)
   Genes: PGD
   Evidence: PMID 4382012, 13575411

29. 6-Phosphogluconolactonase, EC 3.1.1.31
   3 glucono-1,5-lactone-6-phosphate + 3 H2O -> 3 6-phospho-D-gluconate + 3 H+  (cytosol)
   Genes: PGLS
   Evidence: PMID 4382012, 13575411

Subsystem: Pentose phosphate pathway